One subsystem of AGORA2 Blautia producta DSM 2950, a genome-scale metabolic model of Blautia producta DSM 2950, version 2.01: 21 reactions and 52 genes.

reaction | equation | compartment | EC | gene rule | PMID
Deoxyribokinase | ATP + 2-deoxy-D-ribose → 2-deoxy-D-ribose 5-phosphate(2-) + ADP + H+ | cytosol | 2.7.1.15 | g.29565.CDS.2020 or g.29565.CDS.3511 or g.29565.CDS.689 or g.29565.CDS.965 | -
2-Deoxy-D-ribose-5-phosphate acetaldehyde-lyase | 2-deoxy-D-ribose 5-phosphate(2-) ⇌ Acetaldehyde + Glyceraldehyde 3-phosphate | cytosol | 4.1.2.4 | g.29565.CDS.2677 or g.29565.CDS.4401 | -
2-dehydro-3-deoxy-D-gluconate-6-phosphate | 2-Dehydro-3-deoxy-D-gluconate 6-phosphate ⇌ Glyceraldehyde 3-phosphate + Pyruvate | cytosol | 4.1.2.14 | g.29565.CDS.3974 and g.29565.CDS.3974 | -
Transaldolase | Glyceraldehyde 3-phosphate + Sedoheptulose 7-phosphate ⇌ D-Erythrose 4-phosphate + D-Fructose 6-phosphate | cytosol | 2.2.1.2 | g.29565.CDS.916 | -
Sedoheptulose 1,7-bisphosphate D-glyceraldehyde-3-phosphate-lyase | Sedoheptulose 1,7-bisphosphate ⇌ Dihydroxyacetone phosphate + D-Erythrose 4-phosphate | cytosol | 4.1.2.13 | (g.29565.CDS.1220 or g.29565.CDS.2445 or g.29565.CDS.1416) or g.29565.CDS.2129 | -
Transketolase | D-Erythrose 4-phosphate + D-xylulose 5-phosphate(2-) ⇌ D-Fructose 6-phosphate + Glyceraldehyde 3-phosphate | cytosol | 2.2.1.1 | (g.29565.CDS.254 or g.29565.CDS.2833 or g.29565.CDS.1611 or g.29565.CDS.4225 or g.29565.CDS.88) or (g.29565.CDS.1705 or g.29565.CDS.32 or g.29565.CDS.166 or g.29565.CDS.4082 or g.29565.CDS.2987) | -
Transketolase | alpha-D-Ribose 5-phosphate + D-xylulose 5-phosphate(2-) ⇌ Glyceraldehyde 3-phosphate + Sedoheptulose 7-phosphate | cytosol | 2.2.1.1 | (g.29565.CDS.254 or g.29565.CDS.2833 or g.29565.CDS.1611 or g.29565.CDS.4225 or g.29565.CDS.88) or (g.29565.CDS.1705 or g.29565.CDS.32 or g.29565.CDS.166 or g.29565.CDS.4082 or g.29565.CDS.2987) | -
ATPSedoheptulose 7-phosphate 1-phosphotransferase | ATP + Sedoheptulose 7-phosphate → ADP + H+ + Sedoheptulose 1,7-bisphosphate | cytosol | 2.7.1.11 | g.29565.CDS.3016 or g.29565.CDS.1961 or g.29565.CDS.4010 or g.29565.CDS.537 | -
2-Deoxy-D-Ribose 1-Phosphate 1, 5-Phosphomutase Ec:5.4.2.7 | 2-Deoxy-D-ribose 1-phosphate ⇌ 2-deoxy-D-ribose 5-phosphate(2-) | cytosol | 5.4.2.7 | g.29565.CDS.2478 or g.29565.CDS.5180 or g.29565.CDS.1152 | -
beta-D-Glucose-6-phosphateNADP+ 1-oxoreductase | beta-D-glucose 6-phosphate + NADP+ ⇌ 6-phospho-D-glucono-1,5-lactone + H+ + NADPH | cytosol | 1.1.1.49 | g.29565.CDS.5213 | -
6-Phosphogluconolactonase | 6-phospho-D-glucono-1,5-lactone + H2O → 6-Phospho-D-gluconate + H+ | cytosol | 3.1.1.31 | g.29565.CDS.5381 or g.29565.CDS.170 | -
Phosphogluconate Dehydrogenase | 6-Phospho-D-gluconate + NADP+ → CO2 + NADPH + D-ribulose 5-phosphate(2-) | cytosol | 1.1.1.351, 1.1.1.44 | g.29565.CDS.5038 | -
Ribulose 5-Phosphate 3-Epimerase | D-ribulose 5-phosphate(2-) ⇌ D-xylulose 5-phosphate(2-) | cytosol | 5.1.3.1 | g.29565.CDS.3668 or g.29565.CDS.4893 | -
Ribose-5-Phosphate Isomerase | alpha-D-Ribose 5-phosphate ⇌ D-ribulose 5-phosphate(2-) | cytosol | 5.3.1.6 | (g.29565.CDS.1344 or g.29565.CDS.1108 or g.29565.CDS.5638) or g.29565.CDS.5644 | -
glucose 6-phosphate dehydrogenase | D-Glucose 6-phosphate + NADP+ → 6-phospho-D-glucono-1,5-lactone + H+ + NADPH | cytosol | - | g.29565.CDS.5213 | -
Phosphopentomutase | alpha-D-Ribose 1-phosphate ⇌ alpha-D-Ribose 5-phosphate | cytosol | 5.4.2.-, 5.4.2.2, 5.4.2.7 | g.29565.CDS.2478 or g.29565.CDS.5180 or g.29565.CDS.1152 | -
Phosphoribosylpyrophosphate Synthetase | ATP + alpha-D-Ribose 5-phosphate ⇌ AMP + H+ + 5-Phospho-alpha-D-ribose 1-diphosphate | cytosol | 2.7.6.1 | g.29565.CDS.3061 or g.29565.CDS.1082 | -
Ribokinase | ATP + D-ribose → ADP + H+ + alpha-D-Ribose 5-phosphate | cytosol | 2.7.1.15 | g.29565.CDS.2020 or g.29565.CDS.3511 or g.29565.CDS.689 or g.29565.CDS.965 | -
D-Ribulokinase | ATP + D-ribulose → ADP + H+ + D-ribulose 5-phosphate(2-) | cytosol | 2.7.1.47 | g.29565.CDS.5294 or g.29565.CDS.5531 | -
L-ribulokinase (L-ribulose) | ATP + L-Ribulose → ADP + H+ + L-Ribulose 5-phosphate | cytosol | 2.7.1.16 | g.29565.CDS.5294 or g.29565.CDS.5531 | -
Xylulokinase | ATP + D-xylulose → ADP + H+ + D-xylulose 5-phosphate(2-) | cytosol | 2.7.1.17 | g.29565.CDS.5255 or g.29565.CDS.5586 or g.29565.CDS.2648 or g.29565.CDS.3741 or g.29565.CDS.2218 or g.29565.CDS.5724 or g.29565.CDS.1345 or g.29565.CDS.3408 or g.29565.CDS.4293 | -

Subsystem: Pentose phosphate pathway